bin_19 (hariszaf/microbetag): Transport, Inner Membrane (part 2 of 2)
Organism: an organism or community that the file does not name
154 reactions and 46 genes.
The model file names no subsystems; reactions are grouped by the subsystem or pathway that their identifiers have in BiGG, VMH, KEGG or MetaCyc, so a group may be only a fragment of its pathway.

- H+ [periplasm] + Manganese [periplasm] => H+ [cytosol] + Manganese [cytosol]. Manganese (Mn+2) transport in via proton symport (periplasm), no gene assigned. Rhea 29007, 29008; MetaNetX MNXR101681.
- M-Xylene [periplasm] <=> M-Xylene [cytosol]. Passive diffusion, no gene assigned. MetaNetX MNXR101794.
- Nitrogen [periplasm] <=> Nitrogen [cytosol]. Nitrogen exchange, diffusion (periplasm), no gene assigned. MetaNetX MNXR101799.
- H+ [periplasm] + Potassium [periplasm] + Nickel [cytosol] => H+ [cytosol] + Potassium [cytosol] + Nickel [periplasm]. Nickel transport out via antiport (periplasm), encoded by bin_19_peg_3342 or bin_19_peg_3573 or (bin_19_peg_1493 and bin_19_peg_3342) or (bin_19_peg_2719 and bin_19_peg_2720) or (bin_19_peg_1493 and bin_19_peg_2719 and bin_19_peg_2720). MetaNetX MNXR101957.
- ATP [cytosol] + H2O [cytosol] + Ornithine [periplasm] => ADP [cytosol] + H+ [cytosol] + Ornithine [cytosol] + Phosphate [cytosol]. Ornithine transport via ABC system (periplasm) (EC 3.6.3.21), encoded by bin_19_peg_2640. Rhea 29883, 29884; MetaNetX MNXR102222.
- ATP [cytosol] + H2O [cytosol] + 1,2-didodecanoyl-sn-glycerol 3-phosphate [cytosol] => ADP [cytosol] + H+ [cytosol] + 1,2-didodecanoyl-sn-glycerol 3-phosphate [periplasm] + Phosphate [cytosol]. Phosphatidate transport via ABC system (n-C12:0, periplasm), encoded by bin_19_peg_1282 or bin_19_peg_1861 or bin_19_peg_1924. MetaNetX MNXR102304.
- ATP [cytosol] + H2O [cytosol] + 1,2-ditetradecanoyl-sn-glycerol 3-phosphate [cytosol] => ADP [cytosol] + H+ [cytosol] + 1,2-ditetradecanoyl-sn-glycerol 3-phosphate [periplasm] + Phosphate [cytosol]. Phosphatidate transport via ABC system (n-C14:0, periplasm), encoded by bin_19_peg_1282 or bin_19_peg_1924. MetaNetX MNXR102305.
- ATP [cytosol] + H2O [cytosol] + 1,2-ditetradec-7-enoyl-sn-glycerol 3-phosphate [cytosol] => ADP [cytosol] + H+ [cytosol] + 1,2-ditetradec-7-enoyl-sn-glycerol 3-phosphate [periplasm] + Phosphate [cytosol]. Phosphatidate transport via ABC system (n-C14:1, periplasm), encoded by bin_19_peg_1282 or bin_19_peg_1924. MetaNetX MNXR102306.
- ATP [cytosol] + H2O [cytosol] + 1,2-dihexadecanoyl-sn-glycerol 3-phosphate [cytosol] => ADP [cytosol] + H+ [cytosol] + 1,2-dihexadecanoyl-sn-glycerol 3-phosphate [periplasm] + Phosphate [cytosol]. Phosphatidate transport via ABC system (n-C16:0, periplasm), encoded by bin_19_peg_1282 or bin_19_peg_1861 or bin_19_peg_1924. MetaNetX MNXR102307.
- ATP [cytosol] + H2O [cytosol] + 1,2-dihexadec-9-enoyl-sn-glycerol 3-phosphate [cytosol] => ADP [cytosol] + H+ [cytosol] + 1,2-dihexadec-9-enoyl-sn-glycerol 3-phosphate [periplasm] + Phosphate [cytosol]. Phosphatidate transport via ABC system (n-C16:1, periplasm), encoded by bin_19_peg_1282 or bin_19_peg_1861 or bin_19_peg_1924. MetaNetX MNXR102308.
- ATP [cytosol] + H2O [cytosol] + 1,2-dioctadecanoyl-sn-glycerol 3-phosphate [cytosol] => ADP [cytosol] + H+ [cytosol] + 1,2-dioctadecanoyl-sn-glycerol 3-phosphate [periplasm] + Phosphate [cytosol]. Phosphatidate transport via ABC system (n-C18:0, periplasm), encoded by bin_19_peg_1282 or bin_19_peg_1861 or bin_19_peg_1924. MetaNetX MNXR102309.
- ATP [cytosol] + H2O [cytosol] + 1,2-dioctadec-11-enoyl-sn-glycerol 3-phosphate [cytosol] => ADP [cytosol] + H+ [cytosol] + 1,2-dioctadec-11-enoyl-sn-glycerol 3-phosphate [periplasm] + Phosphate [cytosol]. Phosphatidate transport via ABC system (n-C18:1, periplasm), encoded by bin_19_peg_1282 or bin_19_peg_1861 or bin_19_peg_1924. MetaNetX MNXR102310.
- ATP [cytosol] + H2O [cytosol] + Phosphatidylethanolamine (didodecanoyl, n-C12:0) [cytosol] => ADP [cytosol] + H+ [cytosol] + Phosphatidylethanolamine (didodecanoyl, n-C12:0) [periplasm] + Phosphate [cytosol]. Phosphatidylethanolamine transport via ABC system (n-C12:0, periplasm), encoded by bin_19_peg_1282 or bin_19_peg_1861 or bin_19_peg_1924. MetaNetX MNXR102441.
- ATP [cytosol] + H2O [cytosol] + Phosphatidylethanolamine (ditetradecanoyl, n-C14:0) [cytosol] => ADP [cytosol] + H+ [cytosol] + Phosphatidylethanolamine (ditetradecanoyl, n-C14:0) [periplasm] + Phosphate [cytosol]. Phosphatidylethanolamine transport via ABC system (n-C14:0, periplasm), encoded by bin_19_peg_1282 or bin_19_peg_1861 or bin_19_peg_1924. MetaNetX MNXR102442.
- ATP [cytosol] + H2O [cytosol] + Phosphatidylethanolamine (ditetradec-7-enoyl, n-C14:1) [cytosol] => ADP [cytosol] + H+ [cytosol] + Phosphatidylethanolamine (ditetradec-7-enoyl, n-C14:1) [periplasm] + Phosphate [cytosol]. Phosphatidylethanolamine transport via ABC system (n-C14:1, periplasm), encoded by bin_19_peg_1282 or bin_19_peg_1861 or bin_19_peg_1924. MetaNetX MNXR102443.
- ATP [cytosol] + H2O [cytosol] + Phosphatidylethanolamine (dihexadec-9enoyl, n-C16:1) [cytosol] => ADP [cytosol] + H+ [cytosol] + Phosphatidylethanolamine (dihexadec-9enoyl, n-C16:1) [periplasm] + Phosphate [cytosol]. Phosphatidylethanolamine transport via ABC system (n-C16:1, periplasm), encoded by bin_19_peg_1282 or bin_19_peg_1861 or bin_19_peg_1924. MetaNetX MNXR102445.
- ATP [cytosol] + H2O [cytosol] + Phosphatidylethanolamine (dioctadec-11-enoyl, n-C18:1) [cytosol] => ADP [cytosol] + H+ [cytosol] + Phosphatidylethanolamine (dioctadec-11-enoyl, n-C18:1) [periplasm] + Phosphate [cytosol]. Phosphatidylethanolamine transport via ABC system (n-C18:1, periplasm), encoded by bin_19_peg_1282 or bin_19_peg_1861 or bin_19_peg_1924. MetaNetX MNXR102459.
- ATP [cytosol] + H2O [cytosol] + Phosphatidylglycerol (didodecanoyl, n-C12:0) [cytosol] => ADP [cytosol] + H+ [cytosol] + Phosphatidylglycerol (didodecanoyl, n-C12:0) [periplasm] + Phosphate [cytosol]. Phosphatidylglycerol transport via ABC system (n-C12:0, periplasm), encoded by bin_19_peg_1282 or bin_19_peg_1861 or bin_19_peg_1924. MetaNetX MNXR102516.
- ATP [cytosol] + H2O [cytosol] + Phosphatidylglycerol (ditetradecanoyl, n-C14:0) [cytosol] => ADP [cytosol] + H+ [cytosol] + Phosphatidylglycerol (ditetradecanoyl, n-C14:0) [periplasm] + Phosphate [cytosol]. Phosphatidylglycerol transport via ABC system (n-C14:0, periplasm), encoded by bin_19_peg_1282 or bin_19_peg_1861 or bin_19_peg_1924. MetaNetX MNXR102517.
- ATP [cytosol] + H2O [cytosol] + Phosphatidylglycerol (ditetradec-7-enoyl, n-C14:1) [cytosol] => ADP [cytosol] + H+ [cytosol] + Phosphatidylglycerol (ditetradec-7-enoyl, n-C14:1) [periplasm] + Phosphate [cytosol]. Phosphatidylglycerol transport via ABC system (n-C14:1, periplasm), encoded by bin_19_peg_1282 or bin_19_peg_1861 or bin_19_peg_1924. MetaNetX MNXR102518.
- ATP [cytosol] + H2O [cytosol] + Phosphatidylglycerol (dihexadecanoyl, n-C16:0) [cytosol] => ADP [cytosol] + H+ [cytosol] + Phosphatidylglycerol (dihexadecanoyl, n-C16:0) [periplasm] + Phosphate [cytosol]. Phosphatidylglycerol transport via ABC system (n-C16:0, periplasm), encoded by bin_19_peg_1282 or bin_19_peg_1861 or bin_19_peg_1924. MetaNetX MNXR102519.
- ATP [cytosol] + H2O [cytosol] + Phosphatidylglycerol (dihexadec-9-enoyl, n-C16:1) [cytosol] => ADP [cytosol] + H+ [cytosol] + Phosphatidylglycerol (dihexadec-9-enoyl, n-C16:1) [periplasm] + Phosphate [cytosol]. Phosphatidylglycerol transport via ABC system (n-C16:1, periplasm), encoded by bin_19_peg_1282 or bin_19_peg_1861 or bin_19_peg_1924. MetaNetX MNXR102520.
- ATP [cytosol] + H2O [cytosol] + Phosphatidylglycerol (dioctadecanoyl, n-C18:0) [cytosol] => ADP [cytosol] + H+ [cytosol] + Phosphatidylglycerol (dioctadecanoyl, n-C18:0) [periplasm] + Phosphate [cytosol]. Phosphatidylglycerol transport via ABC system (n-C18:0, periplasm), encoded by bin_19_peg_1282 or bin_19_peg_1861 or bin_19_peg_1924. MetaNetX MNXR102521.
- ATP [cytosol] + H2O [cytosol] + Phosphatidylglycerol (dioctadec-11-enoyl, n-C18:1) [cytosol] => ADP [cytosol] + H+ [cytosol] + Phosphatidylglycerol (dioctadec-11-enoyl, n-C18:1) [periplasm] + Phosphate [cytosol]. Phosphatidylglycerol transport via ABC system (n-C18:1, periplasm), encoded by bin_19_peg_1282 or bin_19_peg_1861 or bin_19_peg_1924. MetaNetX MNXR102524.
- ATP [cytosol] + H2O [cytosol] + Phosphatidylglycerophosphate (didodecanoyl, n-C12:0) [cytosol] => ADP [cytosol] + H+ [cytosol] + Phosphatidylglycerophosphate (didodecanoyl, n-C12:0) [periplasm] + Phosphate [cytosol]. Phosphatidylglycerophosphate transport via ABC system (n-C12:0, periplasm), encoded by bin_19_peg_1282 or bin_19_peg_1861 or bin_19_peg_1924. MetaNetX MNXR102550.
- ATP [cytosol] + H2O [cytosol] + Phosphatidylglycerophosphate (ditetradecanoyl, n-C14:0) [cytosol] => ADP [cytosol] + H+ [cytosol] + Phosphatidylglycerophosphate (ditetradecanoyl, n-C14:0) [periplasm] + Phosphate [cytosol]. Phosphatidylglycerophosphate transport via ABC system (n-C14:0, periplasm), encoded by bin_19_peg_1282 or bin_19_peg_1861 or bin_19_peg_1924. MetaNetX MNXR102551.
- ATP [cytosol] + H2O [cytosol] + Phosphatidylglycerophosphate (ditetradec-7-enoyl, n-C14:1) [cytosol] => ADP [cytosol] + H+ [cytosol] + Phosphatidylglycerophosphate (ditetradec-7-enoyl, n-C14:1) [periplasm] + Phosphate [cytosol]. Phosphatidylglycerophosphate transport via ABC system (n-C14:1, periplasm), encoded by bin_19_peg_1282 or bin_19_peg_1861 or bin_19_peg_1924. MetaNetX MNXR102552.
- ATP [cytosol] + H2O [cytosol] + Phosphatidylglycerophosphate (dihexadecanoyl, n-C16:0) [cytosol] => ADP [cytosol] + H+ [cytosol] + Phosphatidylglycerophosphate (dihexadecanoyl, n-C16:0) [periplasm] + Phosphate [cytosol]. Phosphatidylglycerophosphate transport via ABC system (n-C16:0, periplasm), encoded by bin_19_peg_1282 or bin_19_peg_1861 or bin_19_peg_1924. MetaNetX MNXR102553.
- ATP [cytosol] + H2O [cytosol] + Phosphatidylglycerophosphate (dihexadec-9-enoyl, n-C16:1) [cytosol] => ADP [cytosol] + H+ [cytosol] + Phosphatidylglycerophosphate (dihexadec-9-enoyl, n-C16:1) [periplasm] + Phosphate [cytosol]. Phosphatidylglycerophosphate transport via ABC system (n-C16:1, periplasm), encoded by bin_19_peg_1282 or bin_19_peg_1861 or bin_19_peg_1924. MetaNetX MNXR102554.
- ATP [cytosol] + H2O [cytosol] + Phosphatidylglycerophosphate (dioctadecanoyl, n-C18:0) [cytosol] => ADP [cytosol] + H+ [cytosol] + Phosphatidylglycerophosphate (dioctadecanoyl, n-C18:0) [periplasm] + Phosphate [cytosol]. Phosphatidylglycerophosphate transport via ABC system (n-C18:0, periplasm), encoded by bin_19_peg_1282 or bin_19_peg_1861 or bin_19_peg_1924. MetaNetX MNXR102555.
- ATP [cytosol] + H2O [cytosol] + Phosphatidylglycerophosphate (dioctadec-11-enoyl, n-C18:1) [cytosol] => ADP [cytosol] + H+ [cytosol] + Phosphatidylglycerophosphate (dioctadec-11-enoyl, n-C18:1) [periplasm] + Phosphate [cytosol]. Phosphatidylglycerophosphate transport via ABC system (n-C18:1, periplasm), encoded by bin_19_peg_1282 or bin_19_peg_1861 or bin_19_peg_1924. MetaNetX MNXR102558.
- H2O [cytosol] + Diphosphate [cytosol] => H+ [periplasm] + 2 Phosphate [cytosol]. Inorganic diphosphatase (one proton translocation) (periplasm) (EC 3.6.1.1), encoded by bin_19_peg_1817. Rhea 24576, 24577; KEGG R00004; MetaNetX MNXR100808.
- H+ [periplasm] + Propionate (n-C3:0) [periplasm] => H+ [cytosol] + Propionate (n-C3:0) [cytosol]. H+/Propionate symporter (periplasm), encoded by bin_19_peg_100. MetaNetX MNXR103092.
- Sodium [periplasm] + Propionate (n-C3:0) [periplasm] => Sodium [cytosol] + Propionate (n-C3:0) [cytosol]. Na+/Propionate symporter (periplasm), encoded by bin_19_peg_100. MetaNetX MNXR103093.
- ATP [cytosol] + H2O [cytosol] + L-Prolinylglycine [periplasm] => ADP [cytosol] + H+ [cytosol] + Phosphate [cytosol] + L-Prolinylglycine [cytosol]. L-Prolinylglycine (Pro-Gly) transport via ABC system (periplasm), encoded by (bin_19_peg_1742 and bin_19_peg_2747) or (bin_19_peg_1917 and bin_19_peg_2857) or (bin_19_peg_1742 and bin_19_peg_2747 and bin_19_peg_2830) or (bin_19_peg_1917 and bin_19_peg_2513 and bin_19_peg_2857). MetaNetX MNXR103190.
- ATP [cytosol] + H2O [cytosol] + L-Proline [periplasm] => ADP [cytosol] + H+ [cytosol] + Phosphate [cytosol] + L-Proline [cytosol]. L-proline transport via ABC system (periplasm), encoded by bin_19_peg_2436. Rhea 29815, 29816; MetaNetX MNXR103210.
- ATP [cytosol] + H2O [cytosol] + Putrescine [periplasm] => ADP [cytosol] + H+ [cytosol] + Phosphate [cytosol] + Putrescine [cytosol]. Putrescine transport via ABC system (periplasm) (EC 3.6.3.31), encoded by bin_19_peg_1299 or bin_19_peg_2640. Rhea 29995, 29996; MetaNetX MNXR103338.
- H+ [periplasm] + Pyruvate [periplasm] => H+ [cytosol] + Pyruvate [cytosol]. Pyruvate reversible transport via proton symport (periplasm), encoded by bin_19_peg_100. MetaNetX MNXR103385.
- Sodium [periplasm] + Pyruvate [periplasm] => Sodium [cytosol] + Pyruvate [cytosol]. Pyruvate transport via sodium symport, encoded by bin_19_peg_100. MetaNetX MNXR103387.
- P-methyltoluene [periplasm] => P-methyltoluene [cytosol]. P methyltoluene passive diffusion, no gene assigned. MetaNetX MNXR103388.
- ATP [cytosol] + H2O [cytosol] + D-Ribose [periplasm] => ADP [cytosol] + H+ [cytosol] + Phosphate [cytosol] + D-Ribose [cytosol]. D-ribose transport via ABC system (periplasm) (EC 3.6.3.17), encoded by bin_19_peg_267 or (bin_19_peg_206 and bin_19_peg_207) or (bin_19_peg_206 and bin_19_peg_267). Rhea 29903, 29904; MetaNetX MNXR104034.
- ATP [cytosol] + H2O [cytosol] + Salmochelin-S4 [cytosol] => ADP [cytosol] + H+ [cytosol] + Phosphate [cytosol] + Salmochelin-S4 [periplasm]. Salmochelin S4 transport via ABC system periplasm, no gene assigned. MetaNetX MNXR104260.
- ATP [cytosol] + H2O [cytosol] + Spermidine [periplasm] => ADP [cytosol] + H+ [cytosol] + Phosphate [cytosol] + Spermidine [cytosol]. Spermidine transport via ABC system (periplasm) (EC 3.6.3.31), encoded by bin_19_peg_1299 or bin_19_peg_2640. Rhea 29999, 30000; MetaNetX MNXR104494.
- Phosphoenolpyruvate [cytosol] + Sucrose [periplasm] => Pyruvate [cytosol] + Sucrose 6-phosphate [cytosol]. Sucrose transport via PEP:Pyr  (periplasm), encoded by bin_19_peg_3509. MetaNetX MNXR104643.
- H+ [periplasm] + Thymidine [periplasm] => H+ [cytosol] + Thymidine [cytosol]. Thymidine transport in via proton symport (periplasm), encoded by bin_19_peg_466. Rhea 29955, 29956; MetaNetX MNXR104818.
- 2 4 6 Trinitrotoluene [periplasm] => 2 4 6 Trinitrotoluene [cytosol]. Trinitrotoluene transport via diffusion  periplasm to cytosol  irreversible, no gene assigned.
- Toluene [periplasm] => Toluene [cytosol]. Toluene transport via diffusion, no gene assigned. MetaNetX MNXR104917.
- Phosphoenolpyruvate [cytosol] + Trehalose [periplasm] => Pyruvate [cytosol] + Alpha,alpha'-Trehalose 6-phosphate [cytosol]. Trehalose transport via PEP:Pyr PTS (periplasm) (EC 2.7.1.69), encoded by bin_19_peg_3509. MetaNetX MNXR104931.
- H+ [periplasm] + Tetracycline [periplasm] => H+ [cytosol] + Tetracycline [cytosol]. Tetracycline transport, no gene assigned.
- H+ [periplasm] + Uridine [periplasm] => H+ [cytosol] + Uridine [cytosol]. Uridine transport in via proton symport (periplasm), encoded by bin_19_peg_466. Rhea 29951, 29952; MetaNetX MNXR105166.
- ATP [cytosol] + H2O [cytosol] + D-Xylose [periplasm] => ADP [cytosol] + H+ [cytosol] + Phosphate [cytosol] + D-Xylose [cytosol]. D-xylose transport via ABC system (periplasm), encoded by bin_19_peg_267. Rhea 29899, 29900; MetaNetX MNXR105268.
- H+ [periplasm] + Potassium [periplasm] + Zinc [cytosol] => H+ [cytosol] + Potassium [cytosol] + Zinc [periplasm]. Zinc transport out via antiport (periplasm), encoded by bin_19_peg_3342 or bin_19_peg_3573 or (bin_19_peg_1493 and bin_19_peg_3342) or (bin_19_peg_2719 and bin_19_peg_2720) or (bin_19_peg_1493 and bin_19_peg_2719 and bin_19_peg_2720). MetaNetX MNXR105279.
- ATP [cytosol] + H2O [cytosol] + (2R,4S)-2-methyl-2,3,3,4-tetrahydroxytetrahydrofuran [periplasm] => ADP [cytosol] + H+ [cytosol] + (2R,4S)-2-methyl-2,3,3,4-tetrahydroxytetrahydrofuran [cytosol] + Phosphate [cytosol]. Autoinducer-2 ABC transporter, encoded by bin_19_peg_267.
- (2R,4S)-2-methyl-2,3,3,4-tetrahydroxytetrahydrofuran [cytosol] => (2R,4S)-2-methyl-2,3,3,4-tetrahydroxytetrahydrofuran [periplasm]. Quorum signal AI-2 exporter, no gene assigned.
- Citrate [cytosol] + H+ [periplasm] => Citrate [periplasm] + H+ [cytosol]. Citrate transport out via proton antiport (periplasm), no gene assigned. MetaNetX MNXR96747.
- Citrate [periplasm] + Sodium [periplasm] => Citrate [cytosol] + Sodium [cytosol]. Citrate transport via sodium symport  periplasm, encoded by bin_19_peg_623.
- Citrate [periplasm] => Citrate [cytosol]. Citrate transport periplasm, encoded by bin_19_peg_623. Rhea 33183, 33184; MetaNetX MNXR96756.
- ATP [cytosol] + D-Carnitine [periplasm] + H2O [cytosol] => ADP [cytosol] + D-Carnitine [cytosol] + H+ [cytosol] + Phosphate [cytosol]. D-carnitine transport via ABC system (periplasm), encoded by bin_19_peg_2436. MetaNetX MNXR96902.
- D-Carnitine [cytosol] + L-Carnitine [periplasm] => D-Carnitine [periplasm] + L-Carnitine [cytosol]. L-carnitine/D-carnitine antiporter (periplasm), no gene assigned. MetaNetX MNXR96909.
- ATP [cytosol] + Glycine betaine [periplasm] + H2O [cytosol] => ADP [cytosol] + Glycine betaine [cytosol] + H+ [cytosol] + Phosphate [cytosol]. Glycine betaine transport via ABC system (periplasm), encoded by bin_19_peg_2436 or bin_19_peg_379. Rhea 32783, 32784; MetaNetX MNXR100314.
- Glycine betaine [cytosol] + H+ [periplasm] => Glycine betaine [periplasm] + H+ [cytosol]. Glycine betaine transport via proton antiport (periplasm), no gene assigned.
- Guanosine [periplasm] + H+ [periplasm] => Guanosine [cytosol] + H+ [cytosol]. Guanosine transport in via proton symport (periplasm), encoded by bin_19_peg_466. MetaNetX MNXR100434.
- Guanosine [cytosol] + H+ [periplasm] => Guanosine [periplasm] + H+ [cytosol]. Guanosine transport out via proton antiport (periplasm), no gene assigned.
- ATP [cytosol] + Reduced glutathione [cytosol] + H2O [cytosol] => ADP [cytosol] + Reduced glutathione [periplasm] + H+ [cytosol] + Phosphate [cytosol]. Glutathione export via ABC system (cytoplasm to periplasm), encoded by bin_19_peg_2108. Rhea 29787, 29788; MetaNetX MNXR100447.
- ATP [cytosol] + Reduced glutathione [periplasm] + H2O [cytosol] => ADP [cytosol] + Reduced glutathione [cytosol] + H+ [cytosol] + Phosphate [cytosol]. Reduced glutathione via ABC system (periplasm), encoded by bin_19_peg_2512 and bin_19_peg_2513. Rhea 29787, 29788; MetaNetX MNXR100448.
- H+ [periplasm] + Inosine [periplasm] => H+ [cytosol] + Inosine [cytosol]. Inosine transport in via proton symport (periplasm), encoded by bin_19_peg_466. Rhea 29963, 29964; MetaNetX MNXR100850.
- H+ [periplasm] + Inosine [cytosol] => H+ [cytosol] + Inosine [periplasm]. Inosine transport out via proton antiport (perisplasm), no gene assigned.
- ATP [cytosol] + H2O [cytosol] + Protoheme [periplasm] => ADP [cytosol] + H+ [cytosol] + Protoheme [cytosol] + Phosphate [cytosol]. Protoheme transport via ABC system  periplasm to cytosol, encoded by bin_19_peg_3302 and bin_19_peg_3303 and bin_19_peg_3304.
- ATP [cytosol] + H2O [cytosol] + Protoheme [cytosol] => ADP [cytosol] + H+ [cytosol] + Protoheme [periplasm] + Phosphate [cytosol]. Protoheme transport via ABC system (periplasm) (EC 3.6.3.41), no gene assigned. Rhea 19261, 19262; MetaNetX MNXR102624.